Pathway: Starch and sucrose metabolism - Streptococcus equi subsp. equi 4047
KEGG pathway seu00500
Organism: Streptococcus equi subsp. equi 4047 (Prokaryotes > Bacteria > Bacilli > Streptococcus)
Derived from the reference map by orthology, which does not show that the pathway is active here.
Class: Metabolism > Carbohydrate metabolism

Glycogen degradation, glycogen => glucose-6P (module M00855, complete in this genome)
1) Starch => D-Glucose 1-phosphate. Starch + Orthophosphate <=> Amylose + D-Glucose 1-phosphate (R02111, EC 2.4.1.1). Catalysed by glycogen phosphorylase: SEQ_0914, SEQ_1435; 4-alpha-glucanotransferase: SEQ_1436; pullulanase: SEQ_0908.
2) D-Glucose 1-phosphate <=> D-Glucose 6-phosphate (R08639, EC 5.4.2.2). Catalysed by phosphoglucomutase: SEQ_0637, SEQ_1067.

Glycogen biosynthesis, glucose-1P => glycogen/starch (module M00854, partly present)
1) D-Glucose 1-phosphate => UDP-glucose. UTP + D-Glucose 1-phosphate <=> Diphosphate + UDP-glucose (R00289, EC 2.7.7.9). Catalysed by UTP--glucose-1-phosphate uridylyltransferase: hasC1 (SEQ_0271), gtaB2 (SEQ_0289).
2) UDP-glucose => Amylose. Reaction R00292. No gene is listed for this step.
3) From the substrate of step 1: D-Glucose 1-phosphate => ADP-glucose. ATP + D-Glucose 1-phosphate <=> Diphosphate + ADP-glucose (R00948, EC 2.7.7.27). Catalysed by glucose-1-phosphate adenylyltransferase: SEQ_0911, SEQ_0912.
4) ADP-glucose => Amylose. ADP-glucose + Amylose <=> ADP + Amylose (R02421, EC 2.4.1.21). Catalysed by starch synthase: SEQ_0913.
5) Amylose => Starch. Reaction R02110. No gene is listed for this step.

Further reactions
D-Glucose => D-Glucose 6-phosphate. ATP + D-Glucose <=> ADP + D-Glucose 6-phosphate (R00299, EC 2.7.1.2). Catalysed by glucokinase: SEQ_0613.
D-Glucose 6-phosphate <=> D-Fructose 6-phosphate (R00771, EC 5.3.1.9). Catalysed by glucose-6-phosphate isomerase: SEQ_0287.
alpha,alpha-Trehalose => alpha,alpha'-Trehalose 6-phosphate. alpha,alpha-Trehalose + Protein N(pi)-phospho-L-histidine <=> alpha,alpha'-Trehalose 6-phosphate + Protein histidine (R02780, EC 2.7.1.201). Catalysed by sugar PTS system EIIA component: SEQ_0317.
Cellobiose => 6-Phospho-beta-D-glucosyl-(1,4)-D-glucose. Protein N(pi)-phospho-L-histidine + Cellobiose <=> Protein histidine + 6-Phospho-beta-D-glucosyl-(1,4)-D-glucose (R11172, EC 2.7.1.205). Catalysed by cellobiose PTS system EIIA component: SEQ_1459, SEQ_1616, SEQ_2109; cellobiose PTS system EIIB component: SEQ_1460, SEQ_1617, SEQ_2108; cellobiose PTS system EIIC component: SEQ_1457, SEQ_1615, SEQ_2107.
6-Phospho-beta-D-glucosyl-(1,4)-D-glucose => D-Glucose 6-phosphate + D-Glucose. 6-Phospho-beta-D-glucosyl-(1,4)-D-glucose + H2O <=> D-Glucose + D-Glucose 6-phosphate (R00839, EC 3.2.1.86). Catalysed by 6-phospho-beta-glucosidase: SEQ_1463, SEQ_1553, SEQ_1692.
Starch <=> Dextrin + Maltose (R02112, EC 3.2.1.1, 3.2.1.133). Catalysed by alpha-amylase: SEQ_1595, SEQ_1949; cyclomaltodextrinase / maltogenic alpha-amylase / neopullulanase: SEQ_1447.
Maltose => Maltose 6'-phosphate. Protein N(pi)-phospho-L-histidine + Maltose <=> Protein histidine + Maltose 6'-phosphate (R04111, EC 2.7.1.208). Catalysed by sugar PTS system EIIA component: SEQ_0317; maltose PTS system EIICB or EIICBA component: SEQ_2021.
Maltose 6'-phosphate => Maltose. Maltose 6'-phosphate + H2O <=> Maltose + Orthophosphate (R10486, EC 3.1.3.90). Catalysed by maltose 6'-phosphate phosphatase: SEQ_2020.
Maltose => D-Glucose + Amylose. Amylose + n D-Glucose <=> n Maltose (R05196, EC 2.4.1.25). Catalysed by 4-alpha-glucanotransferase: SEQ_1436.
Starch <=> Cyclomaltodextrin (R11260, EC 2.4.1.19). Catalysed by cyclomaltodextrin glucanotransferase: amyA (SEQ_1446).
Cyclomaltodextrin => Maltodextrin. Cyclomaltodextrin + H2O <=> Maltodextrin (R03122, EC 3.2.1.54). Catalysed by cyclomaltodextrinase / maltogenic alpha-amylase / neopullulanase: SEQ_1447.
Maltodextrin => Maltose. Maltodextrin + H2O <=> Maltose (R11262, EC 3.2.1.1, 3.2.1.133). Catalysed by alpha-amylase: SEQ_1595, SEQ_1949; cyclomaltodextrinase / maltogenic alpha-amylase / neopullulanase: SEQ_1447.
Sucrose => D-Glucose + D-Fructose. Sucrose + H2O <=> D-Fructose + D-Glucose (R00801, EC 3.2.1.26). Catalysed by beta-fructofuranosidase: SEQ_0430.
D-Fructose => D-Fructose 6-phosphate. ATP + D-Fructose <=> ADP + D-Fructose 6-phosphate (R00760, EC 2.7.1.4). Catalysed by fructokinase: SEQ_0433.
Sucrose => Sucrose 6-phosphate. Sucrose + Protein N(pi)-phospho-L-histidine <=> Sucrose 6-phosphate + Protein histidine (R00811, EC 2.7.1.211). Catalysed by sucrose PTS system EIIBCA or EIIBC component: SEQ_0431.
Sucrose 6-phosphate => D-Fructose + D-Glucose 6-phosphate. Sucrose 6-phosphate + H2O <=> D-Fructose + D-Glucose 6-phosphate (R03921, EC 3.2.1.26). Catalysed by beta-fructofuranosidase: SEQ_0430.

Modules complete in this genome
Glycogen degradation, glycogen => glucose-6P (M00855)
